AGORA2 Streptococcus agalactiae STIR CD 17: Histidine metabolism
Organism: Streptococcus agalactiae STIR CD 17
9 reactions and 1 gene.

1. ATP phosphoribosyltransferase, EC 2.4.2.17
   ATP + 5-Phospho-alpha-D-ribose 1-diphosphate -> Diphosphate + 1-(5-Phosphoribosyl)-ATP  (cytosol)

2. phosphoribosyl-ATP pyrophosphatase, EC 3.6.1.31
   H2O + 1-(5-Phosphoribosyl)-ATP -> H+ + Diphosphate + 1-(5-Phosphoribosyl)-AMP  (cytosol)

3. phosphoribosyl-AMP cyclohydrolase, EC 3.5.4.19
   H2O + 1-(5-Phosphoribosyl)-AMP -> 1-(5-Phosphoribosyl)-5-[(5-phosphoribosylamino)methylideneamino]imidazole-4-carboxamide  (cytosol)

4. 1-(5-phosphoribosyl)-5-[(5-phosphoribosylamino)methylideneamino)imidazole-4-carboxamide isomerase, EC 5.3.1.16
   1-(5-Phosphoribosyl)-5-[(5-phosphoribosylamino)methylideneamino]imidazole-4-carboxamide <-> 5-[(5-phospho-1-deoxyribulos-1-ylamino)methylideneamino]-1-(5-phosphoribosyl)imidazole-4-carboxamide  (cytosol)

5. Imidazole-glycerol-3-phosphate synthase, EC 2.4.2.-
   L-glutamine + 5-[(5-phospho-1-deoxyribulos-1-ylamino)methylideneamino]-1-(5-phosphoribosyl)imidazole-4-carboxamide -> 5-Amino-1-(5-Phospho-D-ribosyl)imidazole-4-carboxamide + D-erythro-1-(Imidazol-4-yl)glycerol 3-phosphate + L-glutamate + H+  (cytosol)

6. imidazoleglycerol-phosphate dehydratase, EC 4.2.1.19
   D-erythro-1-(Imidazol-4-yl)glycerol 3-phosphate -> H2O + 3-(Imidazol-4-yl)-2-oxopropyl phosphate  (cytosol)

7. Histidinol-phosphate aminotransferase (EC 2.6.1.9)
   2-Oxoglutarate + L-Histidinol phosphate <-> L-glutamate + 3-(Imidazol-4-yl)-2-oxopropyl phosphate  (cytosol)

8. histidinol-phosphatase, EC 3.1.3.15
   H2O + L-Histidinol phosphate -> L-Histidinol + phosphate  (cytosol)
   Genes: 1097670.3.575_11.peg

9. histidinol dehydrogenase, EC 1.1.1.23
   H2O + L-Histidinol + 2 NAD+ -> 3 H+ + L-histidine + 2 NADH  (cytosol)